A KEGG organism pathway
Organism: Bifidobacterium pseudolongum (Prokaryotes > Bacteria > Actinomycetota > Bifidobacterium)
Genes are placed on KEGG's reference pathway by orthology. The organism may not use every step.

Reaction sequence 1
(1) Acetyl-[acyl-carrier protein] + Malonyl-[acyl-carrier protein] => Acetoacetyl-[acp]. Acetyl-[acyl-carrier protein] + Malonyl-[acyl-carrier protein] <=> Acetoacetyl-[acp] + CO2 + Acyl-carrier protein (R04355, EC 2.3.1.-). Catalysed by fatty acid synthase, bacteria type: AH67_01700.
(2) Acetoacetyl-[acp] => (3R)-3-Hydroxybutanoyl-[acyl-carrier protein]. (3R)-3-Hydroxybutanoyl-[acyl-carrier protein] + NADP+ <=> Acetoacetyl-[acp] + NADPH + H+ (R04533, EC 2.3.1.-). Catalysed by fatty acid synthase, bacteria type: AH67_01700.
(3) (3R)-3-Hydroxybutanoyl-[acyl-carrier protein] => But-2-enoyl-[acyl-carrier protein]. (3R)-3-Hydroxybutanoyl-[acyl-carrier protein] <=> But-2-enoyl-[acyl-carrier protein] + H2O (R04428, EC 2.3.1.-). Catalysed by fatty acid synthase, bacteria type: AH67_01700.
(4) But-2-enoyl-[acyl-carrier protein] => Butyryl-[acp]. Butyryl-[acp] + NAD+ <=> But-2-enoyl-[acyl-carrier protein] + NADH + H+ (R04429, EC 2.3.1.-). Catalysed by fatty acid synthase, bacteria type: AH67_01700.
(5) Butyryl-[acp] + Malonyl-[acyl-carrier protein] => 3-Oxohexanoyl-[acp]. Butyryl-[acp] + Malonyl-[acyl-carrier protein] <=> 3-Oxohexanoyl-[acp] + CO2 + Acyl-carrier protein (R04952, EC 2.3.1.-). Catalysed by fatty acid synthase, bacteria type: AH67_01700.
(6) 3-Oxohexanoyl-[acp] => (3R)-3-Hydroxyhexanoyl-[acyl-carrier protein]. (3R)-3-Hydroxyhexanoyl-[acyl-carrier protein] + NADP+ <=> 3-Oxohexanoyl-[acp] + NADPH + H+ (R04953, EC 2.3.1.-). Catalysed by fatty acid synthase, bacteria type: AH67_01700.
(7) (3R)-3-Hydroxyhexanoyl-[acyl-carrier protein] => trans-Hex-2-enoyl-[acp]. (3R)-3-Hydroxyhexanoyl-[acyl-carrier protein] <=> trans-Hex-2-enoyl-[acp] + H2O (R04954, EC 2.3.1.-). Catalysed by fatty acid synthase, bacteria type: AH67_01700.
(8) trans-Hex-2-enoyl-[acp] => Hexanoyl-[acp]. Hexanoyl-[acp] + NAD+ <=> trans-Hex-2-enoyl-[acp] + NADH + H+ (R04955, EC 2.3.1.-). Catalysed by fatty acid synthase, bacteria type: AH67_01700.
(9) Hexanoyl-[acp] + Malonyl-[acyl-carrier protein] => 3-Oxooctanoyl-[acp]. Hexanoyl-[acp] + Malonyl-[acyl-carrier protein] <=> 3-Oxooctanoyl-[acp] + CO2 + Acyl-carrier protein (R04957, EC 2.3.1.-). Catalysed by fatty acid synthase, bacteria type: AH67_01700.
(10) 3-Oxooctanoyl-[acp] => (3R)-3-Hydroxyoctanoyl-[acyl-carrier protein]. (3R)-3-Hydroxyoctanoyl-[acyl-carrier protein] + NADP+ <=> 3-Oxooctanoyl-[acp] + NADPH + H+ (R04536, EC 2.3.1.-). Catalysed by fatty acid synthase, bacteria type: AH67_01700.
(11) (3R)-3-Hydroxyoctanoyl-[acyl-carrier protein] => trans-Oct-2-enoyl-[acp]. (3R)-3-Hydroxyoctanoyl-[acyl-carrier protein] <=> trans-Oct-2-enoyl-[acp] + H2O (R04537, EC 2.3.1.-). Catalysed by fatty acid synthase, bacteria type: AH67_01700.
(12) trans-Oct-2-enoyl-[acp] => Octanoyl-[acp]. Octanoyl-[acp] + NAD+ <=> trans-Oct-2-enoyl-[acp] + NADH + H+ (R04958, EC 2.3.1.-). Catalysed by fatty acid synthase, bacteria type: AH67_01700.
(13) Octanoyl-[acp] + Malonyl-[acyl-carrier protein] => 3-Oxodecanoyl-[acp]. Octanoyl-[acp] + Malonyl-[acyl-carrier protein] <=> 3-Oxodecanoyl-[acp] + CO2 + Acyl-carrier protein (R04960, EC 2.3.1.-). Catalysed by fatty acid synthase, bacteria type: AH67_01700.
(14) 3-Oxodecanoyl-[acp] => (3R)-3-Hydroxydecanoyl-[acyl-carrier protein]. (3R)-3-Hydroxydecanoyl-[acyl-carrier protein] + NADP+ <=> 3-Oxodecanoyl-[acp] + NADPH (R04534, EC 2.3.1.-). Catalysed by fatty acid synthase, bacteria type: AH67_01700.
(15) (3R)-3-Hydroxydecanoyl-[acyl-carrier protein] => trans-Dec-2-enoyl-[acp]. (3R)-3-Hydroxydecanoyl-[acyl-carrier protein] <=> trans-Dec-2-enoyl-[acp] + H2O (R04535, EC 2.3.1.-). Catalysed by fatty acid synthase, bacteria type: AH67_01700.
(16) trans-Dec-2-enoyl-[acp] => Decanoyl-[acp]. Decanoyl-[acp] + NAD+ <=> trans-Dec-2-enoyl-[acp] + NADH + H+ (R04961, EC 2.3.1.-). Catalysed by fatty acid synthase, bacteria type: AH67_01700.
(17) Decanoyl-[acp] + Malonyl-[acyl-carrier protein] => 3-Oxododecanoyl-[acp]. Decanoyl-[acp] + Malonyl-[acyl-carrier protein] <=> 3-Oxododecanoyl-[acp] + CO2 + Acyl-carrier protein (R04963, EC 2.3.1.-). Catalysed by fatty acid synthase, bacteria type: AH67_01700.
(18) 3-Oxododecanoyl-[acp] => (3R)-3-Hydroxydodecanoyl-[acyl-carrier protein]. (3R)-3-Hydroxydodecanoyl-[acyl-carrier protein] + NADP+ <=> 3-Oxododecanoyl-[acp] + NADPH + H+ (R04964, EC 2.3.1.-). Catalysed by fatty acid synthase, bacteria type: AH67_01700.
(19) (3R)-3-Hydroxydodecanoyl-[acyl-carrier protein] => trans-Dodec-2-enoyl-[acp]. (3R)-3-Hydroxydodecanoyl-[acyl-carrier protein] <=> trans-Dodec-2-enoyl-[acp] + H2O (R04965, EC 2.3.1.-). Catalysed by fatty acid synthase, bacteria type: AH67_01700.
(20) trans-Dodec-2-enoyl-[acp] => Dodecanoyl-[acyl-carrier protein]. Dodecanoyl-[acyl-carrier protein] + NAD+ <=> trans-Dodec-2-enoyl-[acp] + NADH + H+ (R04724, EC 2.3.1.-). Catalysed by fatty acid synthase, bacteria type: AH67_01700.
(21) Dodecanoyl-[acyl-carrier protein] + Malonyl-[acyl-carrier protein] => 3-Oxotetradecanoyl-[acp]. Dodecanoyl-[acyl-carrier protein] + Malonyl-[acyl-carrier protein] <=> 3-Oxotetradecanoyl-[acp] + CO2 + Acyl-carrier protein (R04726, EC 2.3.1.-). Catalysed by fatty acid synthase, bacteria type: AH67_01700.
(22) 3-Oxotetradecanoyl-[acp] => (3R)-3-Hydroxytetradecanoyl-[acyl-carrier protein]. (3R)-3-Hydroxytetradecanoyl-[acyl-carrier protein] + NADP+ <=> 3-Oxotetradecanoyl-[acp] + NADPH + H+ (R04566, EC 2.3.1.-). Catalysed by fatty acid synthase, bacteria type: AH67_01700.
(23) (3R)-3-Hydroxytetradecanoyl-[acyl-carrier protein] => trans-Tetradec-2-enoyl-[acp]. (3R)-3-Hydroxytetradecanoyl-[acyl-carrier protein] <=> trans-Tetradec-2-enoyl-[acp] + H2O (R04568, EC 2.3.1.-). Catalysed by fatty acid synthase, bacteria type: AH67_01700.
(24) trans-Tetradec-2-enoyl-[acp] => Tetradecanoyl-[acp]. Tetradecanoyl-[acp] + NAD+ <=> trans-Tetradec-2-enoyl-[acp] + NADH + H+ (R04966, EC 2.3.1.-). Catalysed by fatty acid synthase, bacteria type: AH67_01700.
(25) Tetradecanoyl-[acp] + Malonyl-[acyl-carrier protein] => 3-Oxohexadecanoyl-[acp]. Tetradecanoyl-[acp] + Malonyl-[acyl-carrier protein] <=> 3-Oxohexadecanoyl-[acp] + CO2 + Acyl-carrier protein (R04968, EC 2.3.1.-). Catalysed by fatty acid synthase, bacteria type: AH67_01700.
(26) 3-Oxohexadecanoyl-[acp] => (3R)-3-Hydroxypalmitoyl-[acyl-carrier protein]. (3R)-3-Hydroxypalmitoyl-[acyl-carrier protein] + NADP+ <=> 3-Oxohexadecanoyl-[acp] + NADPH + H+ (R04543, EC 2.3.1.-). Catalysed by fatty acid synthase, bacteria type: AH67_01700.
(27) (3R)-3-Hydroxypalmitoyl-[acyl-carrier protein] => trans-Hexadec-2-enoyl-[acp]. (3R)-3-Hydroxypalmitoyl-[acyl-carrier protein] <=> trans-Hexadec-2-enoyl-[acp] + H2O (R04544, EC 2.3.1.-). Catalysed by fatty acid synthase, bacteria type: AH67_01700.
(28) trans-Hexadec-2-enoyl-[acp] => Hexadecanoyl-[acp]. Hexadecanoyl-[acp] + NAD+ <=> trans-Hexadec-2-enoyl-[acp] + NADH + H+ (R04969, EC 2.3.1.-). Catalysed by fatty acid synthase, bacteria type: AH67_01700.

Reaction sequence 2
(1) Acetyl-CoA => Malonyl-CoA. ATP + Acetyl-CoA + HCO3- <=> ADP + Orthophosphate + Malonyl-CoA (R00742, EC 6.4.1.2). Catalysed by acetyl-CoA/propionyl-CoA/long-chain acyl-CoA carboxylase, biotin carboxylase, biotin carboxyl carrier protein: AH67_01690.
(2) Malonyl-CoA => Malonyl-[acyl-carrier protein]. Malonyl-CoA + Acyl-carrier protein <=> CoA + Malonyl-[acyl-carrier protein] (R01626, EC 2.3.1.-). Catalysed by fatty acid synthase, bacteria type: AH67_01700.
(3) From the substrate of step 1: Acetyl-CoA => Acetyl-[acyl-carrier protein]. Acetyl-CoA + Acyl-carrier protein <=> CoA + Acetyl-[acyl-carrier protein] (R01624, EC 2.3.1.-). Catalysed by fatty acid synthase, bacteria type: AH67_01700.
(4) Acetyl-[acyl-carrier protein] + Malonyl-[acyl-carrier protein] => Acetoacetyl-[acp]. Reaction R04355 (AH67_01700), as in step 1 of reaction sequence 1.

Further reactions
* Hexadecanoic acid => Palmitoyl-CoA. ATP + Hexadecanoic acid + CoA <=> AMP + Palmitoyl-CoA + Diphosphate (R01280, EC 6.2.1.3). Catalysed by long-chain-fatty-acid---CoA ligase: AH67_03725, AH67_04190, AH67_04865, AH67_07550.
* Hexadecanoyl-[acp] => 3-Oxostearoyl-[acp]. Hexadecanoyl-[acp] + Malonyl-[acyl-carrier protein] <=> 3-Oxostearoyl-[acp] + Acyl-carrier protein + CO2 (R07762, EC 2.3.1.-). Catalysed by fatty acid synthase, bacteria type: AH67_01700.
* 3-Oxostearoyl-[acp] => (3R)-3-Hydroxyoctadecanoyl-[acyl-carrier protein]. 3-Oxostearoyl-[acp] + NADPH + H+ <=> (3R)-3-Hydroxyoctadecanoyl-[acyl-carrier protein] + NADP+ (R07763, EC 2.3.1.-). Catalysed by fatty acid synthase, bacteria type: AH67_01700.
* (3R)-3-Hydroxyoctadecanoyl-[acyl-carrier protein] => (2E)-Octadecenoyl-[acp]. (3R)-3-Hydroxyoctadecanoyl-[acyl-carrier protein] <=> (2E)-Octadecenoyl-[acp] + H2O (R07764, EC 2.3.1.-). Catalysed by fatty acid synthase, bacteria type: AH67_01700.
* (2E)-Octadecenoyl-[acp] => Octadecanoyl-[acyl-carrier protein]. (2E)-Octadecenoyl-[acp] + NADH + H+ <=> Octadecanoyl-[acyl-carrier protein] + NAD+ (R07765, EC 2.3.1.-). Catalysed by fatty acid synthase, bacteria type: AH67_01700.
* Hexadecanoyl-[acp] => Palmitoyl-CoA. Hexadecanoyl-[acp] + CoA <=> Palmitoyl-CoA + Acyl-carrier protein (R10700, EC 2.3.1.-). Catalysed by fatty acid synthase, bacteria type: AH67_01700.

Name of this pathway: Fatty acid metabolism - Bifidobacterium pseudolongum
KEGG pathway bpsp01212
Class: Pathway map

Modules complete in this genome
* beta-Oxidation, acyl-CoA synthesis (M00086)
* Fatty acid biosynthesis, elongation (M00083)
